Glutathione metabolism in an organism or community that the file does not name
Subsystem of S83_minglc_871_04-11-2021 (andreas-wagner-uzh/community-assembly-2022), a genome-scale metabolic model of an organism or community that the file does not name. It holds 4 reactions.
The model file names no subsystems; reactions are grouped by the subsystem or pathway that their identifiers have in BiGG, VMH, KEGG or MetaCyc, so a group may be only a fragment of its pathway.

1. Thiosulfate:thiol sulfurtransferase (R01875)
   2 GSH + H+ + tsul ⇌ Sulfite + gthox + H2S  (cytosol)

2. Glutathione:oxygen oxidoreductase (R00120)
   O2 + 2 GSH → H2O2 + gthox  (cytosol)

3. rxn12048 (R08358)
   TSH + Dehydroascorbate → L-Ascorbate + TSST  (cytosol)

4. NADPH:trypanathione oxidoreductase (R03821)
   NADPH + H+ + TSST → NADP + TSH  (cytosol)